Cardiolipin Biosynthesis CL(i-14:0/i-17:0/i-16:0/i-18:0) (SMP0063420, PW064379)

Organism: Homo sapiens
Category: Disease

Reactions and transport:
1. NADH + Dihydroxyacetone phosphate + Hydrogen Ion => NAD + Glycerol 3-phosphate; catalysed by Glycerol-3-phosphate dehydrogenase [NAD(+)], cytoplasmic (GPD1)
2. Isotetradecanoyl-CoA + Glycerol 3-phosphate => Coenzyme A + LPA(i-14:0/0:0); catalysed by Glycerol-3-phosphate acyltransferase 1, mitochondrial (GPAM)
3. LPA(i-14:0/0:0) + Isoheptadecanoyl-CoA => Coenzyme A + PA(i-14:0/i-17:0); catalysed by 1-acyl-sn-glycerol-3-phosphate acyltransferase epsilon (AGPAT5)
4. Cytidine triphosphate + PA(i-14:0/i-17:0) => CDP-DG(i-14:0/i-17:0) + Pyrophosphate; catalysed by Phosphatidate cytidylyltransferase 2 (CDS2); EC 2.7.7.41
5. CDP-DG(i-14:0/i-17:0) + Glycerol 3-phosphate => Cytidine monophosphate + PGP(i-14:0/i-17:0); catalysed by CDP-diacylglycerol--glycerol-3-phosphate 3-phosphatidyltransferase, mitochondrial (PGS1); EC 2.7.8.5
6. PGP(i-14:0/i-17:0) + Water => PG(i-14:0/i-17:0) + Phosphate; catalysed by Phosphatidylglycerophosphatase and protein-tyrosine phosphatase 1 (PTPMT1)
7. PG(i-14:0/i-17:0) + CDP-DG(i-16:0/i-18:0) => Cytidine monophosphate + CL(i-14:0/i-17:0/i-16:0/i-18:0); catalysed by Cardiolipin synthase (CRLS1)

Linked pathways:
Glycolysis via Dihydroxyacetone phosphate

Proteins:
Phosphatidate cytidylyltransferase 2 (CDS2, O95674); Cardiolipin synthase (CRLS1, Q9UJA2); CDP-diacylglycerol--glycerol-3-phosphate 3-phosphatidyltransferase, mitochondrial (PGS1, Q32NB8); Glycerol-3-phosphate acyltransferase 1, mitochondrial (GPAM, Q9HCL2); Glycerol-3-phosphate dehydrogenase [NAD(+)], cytoplasmic (GPD1, P21695); Phosphatidylglycerophosphatase and protein-tyrosine phosphatase 1 (PTPMT1, Q8WUK0); 1-acyl-sn-glycerol-3-phosphate acyltransferase epsilon (AGPAT5, Q9NUQ2)

Metabolites:
CDP-DG(i-14:0/i-17:0); CDP-DG(i-16:0/i-18:0); CL(i-14:0/i-17:0/i-16:0/i-18:0); Coenzyme A; Cytidine monophosphate; Cytidine triphosphate; Dihydroxyacetone phosphate; Glycerol 3-phosphate; Hydrogen Ion; Isoheptadecanoyl-CoA; Isotetradecanoyl-CoA; LPA(i-14:0/0:0); NAD; NADH; PA(i-14:0/i-17:0); PG(i-14:0/i-17:0); PGP(i-14:0/i-17:0); Phosphate; Pyrophosphate; Water

Description:
Cardiolipin (CL) is an important component of the inner mitochondrial membrane where it constitutes about 20% of the total lipid composition. It is essential for the optimal function of numerous enzymes that are involved in mitochondrial energy metabolism. (Wikipedia) Cardiolipin biosynthesis occurs mainly in the mitochondria, but there also exists an alternative synthesis route for CDP-diacylglycerol that takes place in the endoplasmic reticulum. This second route may supplement this pathway. All membrane-localized enzymes are coloured dark green in the image. First, dihydroxyacetone phosphate (or glycerone phosphate) from glycolysis is used by the cytosolic enzyme glycerol-3-phosphate dehydrogenase [NAD(+)] to synthesize sn-glycerol 3-phosphate. Second, the mitochondrial outer membrane enzyme glycerol-3-phosphate acyltransferase esterifies an acyl-group to the sn-1 position of sn-glycerol 3-phosphate to form 1-acyl-sn-glycerol 3-phosphate (lysophosphatidic acid or LPA). Third, the enzyme 1-acyl-sn-glycerol-3-phosphate acyltransferase converts LPA into phosphatidic acid (PA or 1,2-diacyl-sn-glycerol 3-phosphate) by esterifying an acyl-group to the sn-2 position of the glycerol backbone. PA is then transferred to the inner mitochondrial membrane to continue cardiolipin synthesis. Fourth, magnesium-dependent phosphatidate cytidylyltransferase catalyzes the conversion of PA into CDP-diacylglycerol. Fifth, CDP-diacylglycerol--glycerol-3-phosphate 3-phosphatidyltransferase synthesizes phosphatidylglycerophosphate (PGP). Sixth, phosphatidylglycerophosphatase and protein-tyrosine phosphatase dephosphorylates PGP to form phosphatidylglycerol (PG). Last, cardiolipin synthase catalyzes the synthesis of cardiolipin by transferring a phosphatidyl group from a second CDP-diacylglycerol to PG. It requires a divalent metal cation cofactor. Newly synthesized cardiolipins undergo remodeling, a process carried out by the enzyme tafazzin. A mutated tafazzin gene disrupts this post-synthetic remodeling and causes Barth syndrome (BTHS), an X-linked human disease (PMID: 16973164). BTHS patients seem to lack acyl specificity and consequently, many potential cardiolipin species can exist (PMID: 16226238).

References:
PMID 16678169, PMID 21173190, PMID 22409430, PMID 18238778, PMID 16460752, PMID 24549054, PMID 7772607, PMID 14702039, PMID 17974005